Pathway: Nucleotide metabolism - Flavobacterium capsici
KEGG pathway fcj01232
Organism: Flavobacterium capsici (Prokaryotes > Bacteria > Bacteroidota > Flavobacterium)
Derived from the reference map by orthology, which does not show that the pathway is active here.
Only part of this genome's gene assignments is listed here.
Class: Pathway map

[Deoxyribonucleotide biosynthesis, ADP/GDP/CDP/UDP => dATP/dGTP/dCTP/dUTP (module M00053, complete in this genome)]
Step 1: ADP => dADP. dADP + Thioredoxin disulfide + H2O <=> Thioredoxin + ADP (R02017, EC 1.17.4.1). Catalysed by ribonucleoside-diphosphate reductase alpha chain: RN605_08930; ribonucleoside-diphosphate reductase beta chain: RN605_08935.
Step 2: dADP <=> dATP. ATP + dADP <=> ADP + dATP (R01137, EC 2.7.4.6). Catalysed by nucleoside-diphosphate kinase: RN605_03505.
Step 3: New starting compound: GDP => dGDP. dGDP + Thioredoxin disulfide + H2O <=> GDP + Thioredoxin (R02019, EC 1.17.4.1). Catalysed by ribonucleoside-diphosphate reductase alpha chain: RN605_08930; ribonucleoside-diphosphate reductase beta chain: RN605_08935.
Step 4: dGDP <=> dGTP. ATP + dGDP <=> ADP + dGTP (R01857, EC 2.7.4.6). Catalysed by nucleoside-diphosphate kinase: RN605_03505.
Step 5: New starting compound: CDP => dCDP. dCDP + Thioredoxin disulfide + H2O <=> Thioredoxin + CDP (R02024, EC 1.17.4.1). Catalysed by ribonucleoside-diphosphate reductase alpha chain: RN605_08930; ribonucleoside-diphosphate reductase beta chain: RN605_08935.
Step 6: dCDP <=> dCTP. ATP + dCDP <=> ADP + dCTP (R02326, EC 2.7.4.6). Catalysed by nucleoside-diphosphate kinase: RN605_03505.
Step 7: New starting compound: UDP <=> dUDP. dUDP + Thioredoxin disulfide + H2O <=> Thioredoxin + UDP (R02018, EC 1.17.4.1). Catalysed by ribonucleoside-diphosphate reductase alpha chain: RN605_08930; ribonucleoside-diphosphate reductase beta chain: RN605_08935.
Step 8: dUDP <=> dUTP. ATP + dUDP <=> ADP + dUTP (R02331, EC 2.7.4.6). Catalysed by nucleoside-diphosphate kinase: RN605_03505.

[Guanine ribonucleotide biosynthesis, IMP => GDP,GTP (module M00050, complete in this genome)]
Step 1: IMP => Xanthosine 5'-phosphate. IMP + NAD+ + H2O <=> Xanthosine 5'-phosphate + NADH + H+ (R01130, EC 1.1.1.205). Catalysed by IMP dehydrogenase: guaB (RN605_03240).
Step 2: Xanthosine 5'-phosphate => GMP. ATP + Xanthosine 5'-phosphate + Ammonia <=> AMP + Diphosphate + GMP (R01230, EC 6.3.5.2). Catalysed by GMP synthase (glutamine-hydrolysing): guaA (RN605_12865). Alternatively: ATP + Xanthosine 5'-phosphate + L-Glutamine + H2O <=> AMP + Diphosphate + GMP + L-Glutamate (R01231, EC 6.3.5.2). Catalysed by GMP synthase (glutamine-hydrolysing): guaA.
Step 3: GMP <=> GDP. ATP + GMP <=> ADP + GDP (R00332, EC 2.7.4.8). Catalysed by guanylate kinase: gmk (RN605_09900).
Step 4: GDP <=> GTP. ATP + GDP <=> ADP + GTP (R00330, EC 2.7.4.6). Catalysed by nucleoside-diphosphate kinase: RN605_03505.

[Pyrimidine ribonucleotide biosynthesis, UMP => UDP/UTP,CDP/CTP (module M00052, complete in this genome)]
Step 1: UMP <=> UDP. ATP + UMP <=> ADP + UDP (R00158, EC 2.7.4.22). Catalysed by uridylate kinase: pyrH (RN605_11290).
Step 2: UDP <=> UTP. ATP + UDP <=> ADP + UTP (R00156, EC 2.7.4.6). Catalysed by nucleoside-diphosphate kinase: RN605_03505.
Step 3: UTP => CTP. ATP + UTP + Ammonia <=> ADP + Orthophosphate + CTP (R00571, EC 6.3.4.2). Catalysed by CTP synthase: RN605_12885. Alternatively: ATP + UTP + L-Glutamine + H2O <=> ADP + Orthophosphate + CTP + L-Glutamate (R00573, EC 6.3.4.2). Catalysed by CTP synthase: RN605_12885.
Step 4: CTP <=> CDP. ATP + CDP <=> ADP + CTP (R00570, EC 2.7.4.6). Catalysed by nucleoside-diphosphate kinase: RN605_03505.

[Adenine ribonucleotide biosynthesis, IMP => ADP,ATP (module M00049, complete in this genome)]
Step 1: IMP => N6-(1,2-Dicarboxyethyl)-AMP. GTP + IMP + L-Aspartate <=> GDP + Orthophosphate + N6-(1,2-Dicarboxyethyl)-AMP (R01135, EC 6.3.4.4). Catalysed by adenylosuccinate synthase: RN605_05490.
Step 2: N6-(1,2-Dicarboxyethyl)-AMP => AMP. N6-(1,2-Dicarboxyethyl)-AMP <=> Fumarate + AMP (R01083, EC 4.3.2.2). Catalysed by adenylosuccinate lyase: purB (RN605_03250).
Step 3: AMP <=> ADP. ATP + AMP <=> 2 ADP (R00127, EC 2.7.4.3). Catalysed by adenylate kinase: RN605_12515.
Step 4: ADP <=> ATP. ATP + NDP <=> ADP + Nucleoside triphosphate (R00331, EC 2.7.4.6). Catalysed by nucleoside-diphosphate kinase: RN605_03505.

[Pyrimidine deoxyribonucleotide biosynthesis, UDP => dTTP (module M00938, partly present)]
Step 1: UDP <=> dUDP. Reaction R02018 (RN605_08930, RN605_08935), as in step 7 of module M00053.
Step 2: dUDP <=> dUTP. Reaction R02331 (RN605_03505), as in step 8 of module M00053.
Step 3: dUTP => dUMP. dUTP + H2O <=> dUMP + Diphosphate (R02100, EC 3.6.1.23). Catalysed by dUTP diphosphatase: dut (RN605_10385).
Step 4: dUMP => dTMP. dUMP + 5,10-Methylenetetrahydrofolate <=> Dihydrofolate + dTMP (R02101, EC 2.1.1.45). Catalysed by thymidylate synthase: RN605_11975.
Step 5: dTMP => dTDP. Reaction R02094.
Step 6: dTDP <=> dTTP. ATP + dTDP <=> ADP + dTTP (R02093, EC 2.7.4.6). Catalysed by nucleoside-diphosphate kinase: RN605_03505.

[Guanine ribonucleotide degradation, GMP => Urate (module M00959, partly present)]
Step 1: GMP => Guanosine. GMP + H2O <=> Guanosine + Orthophosphate (R01227, EC 3.1.3.5). Catalysed by 5'-nucleotidase: RN605_03165; 5'/3'-nucleotidase: surE (RN605_11875).
Step 2: Guanosine <=> Guanine. Guanosine + Orthophosphate <=> Guanine + alpha-D-Ribose 1-phosphate (R02147, EC 2.4.2.1). Catalysed by purine-nucleoside phosphorylase: RN605_04485.
Step 3: Guanine => Xanthine. Reaction R01676.
Step 4: Xanthine => Urate. Reaction R02103 or R02107.

[Further reactions]
* IMP => Inosine. IMP + H2O <=> Inosine + Orthophosphate (R01126, EC 3.1.3.5). Catalysed by 5'-nucleotidase: RN605_03165; 5'/3'-nucleotidase: surE.
* AMP => Adenosine. AMP + H2O <=> Adenosine + Orthophosphate (R00183, EC 3.1.3.5). Catalysed by 5'-nucleotidase: RN605_03165; 5'/3'-nucleotidase: surE.
* Inosine <=> Hypoxanthine. Inosine + Orthophosphate <=> Hypoxanthine + alpha-D-Ribose 1-phosphate (R01863, EC 2.4.2.1). Catalysed by purine-nucleoside phosphorylase: RN605_04485.
* Adenine => Hypoxanthine. Adenine + H2O <=> Hypoxanthine + Ammonia (R01244, EC 3.5.4.2). Catalysed by adenine deaminase: ade (RN605_09040).
* Hypoxanthine => IMP. IMP + Diphosphate <=> Hypoxanthine + 5-Phospho-alpha-D-ribose 1-diphosphate (R01132, EC 2.4.2.8). Catalysed by hypoxanthine phosphoribosyltransferase: hpt (RN605_12510).
* GMP => IMP. IMP + Ammonia + NADP+ <=> GMP + NADPH + H+ (R01134, EC 1.7.1.7). Catalysed by GMP reductase: guaC (RN605_02865).
* dGTP => Deoxyguanosine. dGTP + H2O <=> Deoxyguanosine + Triphosphate (R01856, EC 3.1.5.1). Catalysed by dGTPase: RN605_08915.
* dGMP => Deoxyguanosine. dGMP + H2O <=> Deoxyguanosine + Orthophosphate (R01968, EC 3.1.3.5). Catalysed by 5'-nucleotidase: RN605_03165; 5'/3'-nucleotidase: surE.
* Deoxyguanosine <=> Guanine. Deoxyguanosine + Orthophosphate <=> Guanine + 2-Deoxy-D-ribose 1-phosphate (R01969, EC 2.4.2.1). Catalysed by purine-nucleoside phosphorylase: RN605_04485.
* Guanine => GMP. GMP + Diphosphate <=> Guanine + 5-Phospho-alpha-D-ribose 1-diphosphate (R01229, EC 2.4.2.8). Catalysed by hypoxanthine phosphoribosyltransferase: hpt.
* dGMP <=> dGDP. ATP + dGMP <=> ADP + dGDP (R02090, EC 2.7.4.8). Catalysed by guanylate kinase: gmk.
* Uracil => UMP. UMP + Diphosphate <=> Uracil + 5-Phospho-alpha-D-ribose 1-diphosphate (R00966, EC 2.4.2.9). Catalysed by uracil phosphoribosyltransferase: upp (RN605_10300); pyrimidine operon attenuation protein / uracil phosphoribosyltransferase: RN605_05625, pyrR (RN605_06015).
* UMP => Uridine. UMP + H2O <=> Uridine + Orthophosphate (R00963, EC 3.1.3.5). Catalysed by 5'-nucleotidase: RN605_03165; 5'/3'-nucleotidase: surE.
* Uridine => UMP. ATP + Uridine <=> ADP + UMP (R00964, EC 2.7.1.48). Catalysed by uridine kinase: udk (RN605_00435).
* Uridine => UMP. GTP + Uridine <=> GDP + UMP (R00968, EC 2.7.1.48). Catalysed by uridine kinase: udk.
* Uridine <=> Uracil. Uridine + Orthophosphate <=> Uracil + alpha-D-Ribose 1-phosphate (R01876, EC 2.4.2.3). Catalysed by uridine phosphorylase: RN605_01165.
* CMP => Cytidine. CMP + H2O <=> Cytidine + Orthophosphate (R00511, EC 3.1.3.5). Catalysed by 5'-nucleotidase: RN605_03165; 5'/3'-nucleotidase: surE.
* Cytidine => CMP. ATP + Cytidine <=> ADP + CMP (R00513, EC 2.7.1.48). Catalysed by uridine kinase: udk.
* CMP <=> CDP. ATP + CMP <=> ADP + CDP (R00512, EC 2.7.4.25). Catalysed by CMP/dCMP kinase: cmk (RN605_04895).
* Cytidine => CMP. GTP + Cytidine <=> GDP + CMP (R00517, EC 2.7.1.48). Catalysed by uridine kinase: udk.
* Cytidine => Uridine. Cytidine + H2O <=> Uridine + Ammonia (R01878, EC 3.5.4.5). Catalysed by cytidine deaminase: cdd (RN605_12350).
* dCMP => dUMP. dCMP + H2O <=> dUMP + Ammonia (R01663, EC 3.5.4.12). Catalysed by dCMP deaminase: RN605_08975.
* dUMP => Deoxyuridine. dUMP + H2O <=> Deoxyuridine + Orthophosphate (R02102, EC 3.1.3.5). Catalysed by 5'-nucleotidase: RN605_03165; 5'/3'-nucleotidase: surE.
* Deoxyuridine => dUMP. ATP + Deoxyuridine <=> ADP + dUMP (R02099, EC 2.7.1.21). Catalysed by thymidine kinase: RN605_09060.
* dCMP => Deoxycytidine. dCMP + H2O <=> Deoxycytidine + Orthophosphate (R01664, EC 3.1.3.5). Catalysed by 5'-nucleotidase: RN605_03165; 5'/3'-nucleotidase: surE.
* Deoxycytidine => dCMP. ATP + Deoxycytidine <=> ADP + dCMP (R01666, EC 2.7.1.74). Catalysed by deoxyadenosine/deoxycytidine kinase: RN605_12030.
* dCMP <=> dCDP. ATP + dCMP <=> ADP + dCDP (R01665, EC 2.7.4.25). Catalysed by CMP/dCMP kinase: cmk.
* Deoxycytidine => Deoxyuridine. Deoxycytidine + H2O <=> Deoxyuridine + Ammonia (R02485, EC 3.5.4.5). Catalysed by cytidine deaminase: cdd.
* dTMP => Thymidine. dTMP + H2O <=> Thymidine + Orthophosphate (R01569, EC 3.1.3.5). Catalysed by 5'-nucleotidase: RN605_03165; 5'/3'-nucleotidase: surE.
* Thymidine => dTMP. ATP + Thymidine <=> ADP + dTMP (R01567, EC 2.7.1.21). Catalysed by thymidine kinase: RN605_09060.
* Adenosine <=> Adenine. Adenosine + Orthophosphate <=> Adenine + alpha-D-Ribose 1-phosphate (R01561, EC 2.4.2.1). Catalysed by purine-nucleoside phosphorylase: RN605_04485.
* Xanthine => Xanthosine 5'-phosphate. Xanthosine 5'-phosphate + Diphosphate <=> Xanthine + 5-Phospho-alpha-D-ribose 1-diphosphate (R02142, EC 2.4.2.8). Catalysed by hypoxanthine phosphoribosyltransferase: hpt.
* Xanthosine 5'-phosphate => Xanthosine. Xanthosine 5'-phosphate + H2O <=> Xanthosine + Orthophosphate (R02719, EC 3.1.3.5). Catalysed by 5'-nucleotidase: RN605_03165; 5'/3'-nucleotidase: surE.
* Xanthosine <=> Xanthine. Xanthosine + Orthophosphate <=> Xanthine + alpha-D-Ribose 1-phosphate (R02297, EC 2.4.2.1). Catalysed by purine-nucleoside phosphorylase: RN605_04485.
* ATP => dATP. ATP + Formate <=> dATP + CO2 + H2O (R11634, EC 1.1.98.6). Catalysed by ribonucleoside-triphosphate reductase (formate): RN605_04155.
* GTP => dGTP. GTP + Formate <=> dGTP + CO2 + H2O (R11633, EC 1.1.98.6). Catalysed by ribonucleoside-triphosphate reductase (formate): RN605_04155.
* UTP => dUTP. UTP + Formate <=> dUTP + CO2 + H2O (R11635, EC 1.1.98.6). Catalysed by ribonucleoside-triphosphate reductase (formate): RN605_04155.
* CTP => dCTP. CTP + Formate <=> dCTP + CO2 + H2O (R11636, EC 1.1.98.6). Catalysed by ribonucleoside-triphosphate reductase (formate): RN605_04155.
* XTP => Xanthosine 5'-phosphate. XTP + H2O <=> Xanthosine 5'-phosphate + Diphosphate (R02720, EC 3.6.1.66). Catalysed by XTP/dITP diphosphohydrolase: RN605_03305.
* dIDP <=> dITP. ATP + dIDP <=> ADP + dITP (R03530, EC 2.7.4.6). Catalysed by nucleoside-diphosphate kinase: RN605_03505.
* dITP => 2'-Deoxyinosine 5'-phosphate. dITP + H2O <=> 2'-Deoxyinosine 5'-phosphate + Diphosphate (R03531, EC 3.6.1.66). Catalysed by XTP/dITP diphosphohydrolase: RN605_03305.
* 2'-Deoxyinosine 5'-phosphate => Deoxyinosine. 2'-Deoxyinosine 5'-phosphate + H2O <=> Deoxyinosine + Orthophosphate (R12958, EC 3.1.3.5). Catalysed by 5'-nucleotidase: RN605_03165; 5'/3'-nucleotidase: surE.
* Deoxyinosine <=> Hypoxanthine. Deoxyinosine + Orthophosphate <=> Hypoxanthine + 2-Deoxy-D-ribose 1-phosphate (R02748, EC 2.4.2.1). Catalysed by purine-nucleoside phosphorylase: RN605_04485.
* IDP <=> ITP. ATP + IDP <=> ADP + ITP (R00722, EC 2.7.4.6). Catalysed by nucleoside-diphosphate kinase: RN605_03505.
* dAMP <=> dADP. ATP + dAMP <=> ADP + dADP (R01547, EC 2.7.4.3). Catalysed by adenylate kinase: RN605_12515.
* dAMP => Deoxyadenosine. dAMP + H2O <=> Deoxyadenosine + Orthophosphate (R02088, EC 3.1.3.5). Catalysed by 5'-nucleotidase: RN605_03165; 5'/3'-nucleotidase: surE.
* Deoxyadenosine => dAMP. ATP + Deoxyadenosine <=> ADP + dAMP (R02089, EC 2.7.1.76). Catalysed by deoxyadenosine/deoxycytidine kinase: RN605_12030.
* Deoxyadenosine <=> Adenine. Deoxyadenosine + Orthophosphate <=> Adenine + 2-Deoxy-D-ribose 1-phosphate (R02557, EC 2.4.2.1). Catalysed by purine-nucleoside phosphorylase: RN605_04485.

[Modules complete in this genome]
* Adenine ribonucleotide biosynthesis, IMP => ADP,ATP (M00049)
* Guanine ribonucleotide biosynthesis, IMP => GDP,GTP (M00050)
* Pyrimidine ribonucleotide biosynthesis, UMP => UDP/UTP,CDP/CTP (M00052)
* Deoxyribonucleotide biosynthesis, ADP/GDP/CDP/UDP => dATP/dGTP/dCTP/dUTP (M00053)
